One subsystem of 1354.41 (emmamglass/PATHGENN), a genome-scale metabolic model of Enterococcus hirae: 4 reactions and 4 genes.
The model file names no subsystems; reactions are grouped by the subsystem or pathway that their identifiers have in BiGG, VMH, KEGG or MetaCyc, so a group may be only a fragment of its pathway.
Gene identifiers with a prefix, such as efc:EFAU004_00331, appear to be sequence matches in KEGG and can belong to other species.

1. 2-phenyl-1,3-propanediol monocarbamate:NAD+ oxidoreductase, EC 1.1.1.1
   2-Phenyl-1,3-propanediol monocarbamate + NAD ⇌ 3-Carbamoyl-2-phenylpropionaldehyde + NADH + H+  (cytosol)
   Genes: efc:EFAU004_00331 or reh:H16_B1699 or lros:LROSL1_0248

2. 4-hydroxy-5-phenyltetrahydro-1,3-oxazin-2-one:NAD+ oxidoreductase, EC 1.1.1.1
   4-Hydroxy-5-phenyltetrahydro-1,3-oxazin-2-one + NAD → 5-Phenyl-1,3-oxazinane-2,4-dione + NADH + H+  (cytosol)
   Genes: efc:EFAU004_00331 or reh:H16_B1699 or lros:LROSL1_0248

3. alcophosphamide:NAD+ oxidoreductase, EC 1.1.1.1
   Aldophosphamide + NADH + H+ ⇌ Alcophosphamide + NAD  (cytosol)
   Genes: efc:EFAU004_00331 or reh:H16_B1699 or lros:LROSL1_0248

4. 4-Glutathionyl Cyclophosphamide Hydrolase, EC 2.5.1.18
   GSH + Aldophosphamide ⇌ 4-Glutathionyl cyclophosphamide + H2O  (cytosol)
   Genes: sar:SAR0971

Subsystem: Drug metabolism - cytochrome P450